Cardiolipin Biosynthesis CL(i-14:0/15:0/i-22:0/a-25:0) (SMP0681425)

Organism: Rattus norvegicus
Category: Metabolite Pathway / Metabolic
Propagated by homology from SMP0233264

Description:
Cardiolipin (CL) is an important component of the inner mitochondrial membrane where it constitutes about 20% of the total lipid composition. It is essential for the optimal function of numerous enzymes that are involved in mitochondrial energy metabolism (Wikipedia). Cardiolipin biosynthesis occurs mainly in the mitochondria, but there also exists an alternative synthesis route for CDP-diacylglycerol that takes place in the endoplasmic reticulum. This second route may supplement this pathway. All membrane-localized enzymes are coloured dark green in the image. First, dihydroxyacetone phosphate (or glycerone phosphate) from glycolysis is used by the cytosolic enzyme glycerol-3-phosphate dehydrogenase [NAD(+)] to synthesize sn-glycerol 3-phosphate. Second, the mitochondrial outer membrane enzyme glycerol-3-phosphate acyltransferase esterifies an acyl-group to the sn-1 position of sn-glycerol 3-phosphate to form 1-acyl-sn-glycerol 3-phosphate (lysophosphatidic acid or LPA). Third, the enzyme 1-acyl-sn-glycerol-3-phosphate acyltransferase converts LPA into phosphatidic acid (PA or 1,2-diacyl-sn-glycerol 3-phosphate) by esterifying an acyl-group to the sn-2 position of the glycerol backbone. PA is then transferred to the inner mitochondrial membrane to continue cardiolipin synthesis. Fourth, magnesium-dependent phosphatidate cytidylyltransferase catalyzes the conversion of PA into CDP-diacylglycerol. Fifth, CDP-diacylglycerol--glycerol-3-phosphate 3-phosphatidyltransferase synthesizes phosphatidylglycerophosphate (PGP). Sixth, phosphatidylglycerophosphatase and protein-tyrosine phosphatase dephosphorylates PGP to form phosphatidylglycerol (PG). Last, cardiolipin synthase catalyzes the synthesis of cardiolipin by transferring a phosphatidyl group from a second CDP-diacylglycerol to PG. It requires a divalent metal cation cofactor.

References:
PMID 15057822, PMID 22673903, PMID 15489334, PMID 15632090